One subsystem of SNB_75_Zielinski_2017_core (PhysiCelldFBA/dfba_sbml_models), a genome-scale metabolic model of Homo sapiens: 12 reactions and 41 genes.
The model file names no subsystems; reactions are grouped by the subsystem or pathway that their identifiers have in BiGG, VMH, KEGG or MetaCyc, so a group may be only a fragment of its pathway.

1. enolase, EC 4.2.1.11
   D-Glycerate 2-phosphate <=> H2O + Phosphoenolpyruvate  (cytosol)
   Genes: ENO3 or ENO3 or 26237 or ENO1 or ENO2

2. pyruvate kinase, EC 2.7.1.40
   ADP + H+ + Phosphoenolpyruvate => ATP + Pyruvate  (cytosol)
   Genes: PKLR or PKLR or PKM or PKM or PKM or TMEM54

3. L-lactate dehydrogenase, EC 1.1.1.27
   H+ + NADH + Pyruvate => L-Lactate + NAD+  (cytosol)
   Genes: LDHA or LDHB or LDHC or LDHC or LDHAL6B or LDHAL6A or UEVLD or (LDHA and LDHB)

4. hexokinase (D-glucose:ATP), EC 2.7.1.1, 2.7.1.2
   ATP + D-Glucose => ADP + D-Glucose 6-phosphate + H+  (cytosol)
   Genes: GCK or GCK or GCK or HK1 or HK1 or HK1 or HK1 or HK1 or HK2 or HK3 or HKDC1

5. glucose-6-phosphate isomerase, EC 5.3.1.9
   D-Glucose 6-phosphate => D-Fructose 6-phosphate  (cytosol)
   Genes: GPI

6. phosphofructokinase, EC 2.7.1.11
   ATP + D-Fructose 6-phosphate => ADP + D-Fructose 1,6-bisphosphate + H+  (cytosol)
   Genes: PFKL or PFKM or PFKL or (PFKL and PFKM) or (PFKL and PFKM) or PFKP or (PFKL and PFKP) or (PFKL and PFKP) or (PFKM and PFKP)

7. fructose-bisphosphate aldolase, EC 4.1.2.13
   D-Fructose 1,6-bisphosphate <=> Dihydroxyacetone phosphate + Glyceraldehyde 3-phosphate  (cytosol)
   Genes: ALDOA or ALDOC or ALDOA or ALDOA or ALDOB

8. triose-phosphate isomerase, EC 5.3.1.1
   Dihydroxyacetone phosphate <=> Glyceraldehyde 3-phosphate  (cytosol)
   Genes: TPI1 or TPI1P2

9. glyceraldehyde-3-phosphate dehydrogenase, EC 1.2.1.12, 1.2.1.59
   Glyceraldehyde 3-phosphate + NAD+ + Phosphate => 3-Phospho-D-glyceroyl phosphate + H+ + NADH  (cytosol)
   Genes: GAPDH or GAPDHS

10. phosphoglycerate kinase, EC 2.7.2.3
   3-Phospho-D-glycerate + ATP <=> 3-Phospho-D-glyceroyl phosphate + ADP  (cytosol)
   Genes: PGK1 or PGK2 or MIA3

11. pyruvate dehydrogenase, EC 1.2.1, 1.2.1.51, 1.2.4.1
   CoA + NAD+ + Pyruvate => Acetyl-CoA + CO2 + NADH  (mitochondrion)
   Genes: (DLAT and DLD and PDHX and PDHA2 and PDHB) or (DLAT and DLD and PDHX and PDHA1 and PDHB)

12. phosphoglycerate mutase, EC 5.4.2.1, 5.4.2.11, 5.4.2.12
   D-Glycerate 2-phosphate <=> 3-Phospho-D-glycerate  (cytosol)
   Genes: PGAM1 or PGAM2 or PGAM2 or BPGM or BPGM

Genes: ENO3, 26237, ENO1, ENO2, ALDOA, ALDOC, ALDOB, GAPDH, GAPDHS, GCK, HK1, HK2, HK3, HKDC1, LDHA, LDHB, LDHC, LDHAL6B, LDHAL6A, UEVLD, DLAT, DLD, PDHX, PDHA2, PDHB, PDHA1, PFKL, PFKM, PFKP, GPI, PGK1, PGK2, MIA3, PGAM1, PGAM2, BPGM, PKLR, PKM, TMEM54, TPI1, TPI1P2

Subsystem: Glycolysis / Gluconeogenesis